Pentose and glucuronate interconversions in Clostridium pasteurianum DSM 525 = ATCC 6013
Subsystem of KBase model GCF_000807255.1, a genome-scale metabolic model of Clostridium pasteurianum DSM 525 = ATCC 6013. It holds 8 reactions and 9 genes.
The model file names no subsystems; reactions are grouped by the subsystem or pathway that their identifiers have in BiGG, VMH, KEGG or MetaCyc, so a group may be only a fragment of its pathway.

reaction | equation | compartment | EC | gene rule | PMID
rxn01199_c0: ATP:D-xylulose 5-phosphotransferase | ATP + D-Lyxulose <=> ADP + H+ + D-Xylulose5-phosphate | cytosol | 2.7.1.17 | CLPA_RS14530 | -
rxn04082_c0: L-ribulose-5-phosphate 4-epimerase | L-ribulose-5-phosphate <=> D-Xylulose5-phosphate | cytosol | 5.1.3.4 | CLPA_RS03990 | -
rxn00213_c0: UTP:alpha-D-glucose-1-phosphate uridylyltransferase | UTP + Glucose-1-phosphate <=> PPi + UDP-glucose | cytosol | 2.7.7.9 | CLPA_RS08210 and CLPA_RS03850 | -
rxn01912_c0: 3-Dehydro-L-gulonate:NADP+ 2-oxidoreductase | NADP + 3-Dehydro-L-gulonate <=> NADPH + H+ + 2,3-Dioxo-L-gulonate | cytosol | 1.1.1.130 | CLPA_RS13135 | -
rxn01911_c0: 3-Dehydro-L-gulonate:NAD+ 2-oxidoreductase | NAD + 3-Dehydro-L-gulonate <=> NADH + H+ + 2,3-Dioxo-L-gulonate | cytosol | 1.1.1.130 | CLPA_RS13135 | -
rxn01775_c0: D-Mannonate:NAD+ 5-oxidoreductase | NAD + D-Mannonate <=> NADH + H+ + D-Fructuronate | cytosol | 1.1.1.57 | CLPA_RS13150 | -
rxn01291_c0: L-Arabitol:NADP+ 1-oxidoreductase | NADP + L-Lyxitol <=> NADPH + H+ + L-Arabinose | cytosol | 1.1.1.21 | CLPA_RS04950 and CLPA_RS10700 | -
rxn03885_c0: D-mannonate hydro-lyase | D-Mannonate => H2O + 2-keto-3-deoxygluconate | cytosol | 4.2.1.8 | CLPA_RS13155 | -

Genes: CLPA_RS14530, CLPA_RS03990, CLPA_RS08210, CLPA_RS03850, CLPA_RS13135, CLPA_RS13150, CLPA_RS04950, CLPA_RS10700, CLPA_RS13155